# Cardiolipin Biosynthesis CL(16:0/17:0/23:0/a-25:0) (SMP0664389)

Organism: Rattus norvegicus
Category: Metabolite Pathway / Metabolic
Propagated by homology from SMP0223879

## Summary
Cardiolipin (CL) is an important component of the inner mitochondrial membrane where it constitutes about 20% of the total lipid composition. It is essential for the optimal function of numerous enzymes that are involved in mitochondrial energy metabolism (Wikipedia). Cardiolipin biosynthesis occurs mainly in the mitochondria, but there also exists an alternative synthesis route for CDP-diacylglycerol that takes place in the endoplasmic reticulum. This second route may supplement this pathway. All membrane-localized enzymes are coloured dark green in the image. First, dihydroxyacetone phosphate (or glycerone phosphate) from glycolysis is used by the cytosolic enzyme glycerol-3-phosphate dehydrogenase [NAD(+)] to synthesize sn-glycerol 3-phosphate. Second, the mitochondrial outer membrane enzyme glycerol-3-phosphate acyltransferase esterifies an acyl-group to the sn-1 position of sn-glycerol 3-phosphate to form 1-acyl-sn-glycerol 3-phosphate (lysophosphatidic acid or LPA). Third, the enzyme 1-acyl-sn-glycerol-3-phosphate acyltransferase converts LPA into phosphatidic acid (PA or 1,2-diacyl-sn-glycerol 3-phosphate) by esterifying an acyl-group to the sn-2 position of the glycerol backbone. PA is then transferred to the inner mitochondrial membrane to continue cardiolipin synthesis. Fourth, magnesium-dependent phosphatidate cytidylyltransferase catalyzes the conversion of PA into CDP-diacylglycerol. Fifth, CDP-diacylglycerol--glycerol-3-phosphate 3-phosphatidyltransferase synthesizes phosphatidylglycerophosphate (PGP). Sixth, phosphatidylglycerophosphatase and protein-tyrosine phosphatase dephosphorylates PGP to form phosphatidylglycerol (PG). Last, cardiolipin synthase catalyzes the synthesis of cardiolipin by transferring a phosphatidyl group from a second CDP-diacylglycerol to PG. It requires a divalent metal cation cofactor.

## References
PMID 15057822, PMID 22673903, PMID 15489334, PMID 15632090